AGORA2 Salmonella enterica subsp enterica serovar Typhimurium str STm8, a genome-scale metabolic model of Salmonella enterica subsp enterica serovar Typhimurium str STm8: subsystems with one or two reactions

- 2-Chloro-cis,cis-muconate + H+ <-> Hydrochloric Acid + trans-4-Carboxymethylenebut-2-en-4-olide in the cytosol. 2-chloro-2,5-dihydro-5-oxofuran-2-acetate lyase (decyclizing), encoded by WP_001129708.1.
- 2-Chloro-2,5-dihydro-5-oxofuran-2-acetate <-> 3-Chloro-cis,cis-muconate + H+ in the cytosol. (2R)-2-chloro-2,5-dihydro-5-oxofuran-2-acetate lyase (ring-opening), encoded by WP_001129708.1.
Subsystem: Chlorocyclohexane and chlorobenzene degradation

- (Hydroxymethylphenyl)succinyl-CoA + NAD+ <-> Benzoylsuccinyl-CoA + H+ + NADH in the cytosol. (3S)-3-Hydroxyacyl-CoA:NAD+ oxidoreductase, encoded by B576_RS39290 or B576_RS45800.
- 4-Methylmuconolactone <-> 3-Methylmuconolactone in the cytosol. 4-Carboxymethyl-4-methylbut-2-en-1,4-olide methylmutase, encoded by WP_000098736.1.
Subsystem: Toluene degradation

- 3-hydroxypropanoyl-CoA(4-) <-> H2O + acryloyl-CoA(4-) in the cytosol. 3-Hydroxypropionyl-CoA hydro-lyase, encoded by (B576_RS39290 or B576_RS45800) or (B576_RS34095 or WP_001069113.1).
Subsystem: Carbon fixation pathways in prokaryotes

- 8-[(1R,2R)-3-Oxo-2-{(Z)-pent-2-enyl}cyclopentyl]octanoate + NADP+ <-> 9(S),13(S)-12-Oxo-PDA + H+ + NADPH in the cytosol. 8-[(1R,2R)-3-oxo-2-{(Z)-pent-2-enyl}cyclopentyl]octanoate:NADP+ 4-oxidoreductase, encoded by WP_000814362.1.
Subsystem: alpha-Linolenic acid metabolism

- 2-Aminobut-2-enoate + H2O <-> 2-Oxobutanoate + Ammonium in the cytosol. 2-Aminobut-2-enoate aminohydrolase (spontaneous), encoded by B576_RS34420.
Subsystem: Glycine, serine and threonine metabolism

- (2-Aminoethyl)phosphonate + Pyruvate -> L-alanine + Phosphonoacetaldehyde in the cytosol. 2 aminoethylphosphonate pyruvate transaminase (EC 2.6.1.37), encoded by B576_RS47270.
Subsystem: Phosphonate and phosphinate metabolism

- Biuret + H2O <-> Allophanate + Ammonium in the cytosol. biuret amidohydrolase, encoded by B576_RS41700 or WP_000114987.1.
- Biuret + H2O + H+ <-> CO2 + Ammonium + Urea in the cytosol. Biuret amidohydrolase, encoded by B576_RS41700 or WP_000114987.1.
Subsystem: Atrazine degradation

- Benzamide [extracellular space] <-> Benzamide [periplasm]. Benzamide diffusion extracellular to periplasm, no gene assigned.
Subsystem: Transport, extracellular

- cis-1,2-dihydroxycyclohexa-3,5-diene-1-carboxylate + NAD+ -> Catechol + CO2 + H+ + NADH in the cytosol. 1,2-dihydrodihydroxybenzoate dehydrogenase (EC 1.3.1.25), encoded by WP_000145522.1.
- 4-Carboxy-2-hydroxymuconate semialdehyde + H2O <-> 4-Carboxy-2-oxo-4-pentenoate + Formate + H+ in the cytosol. 4-Carboxy-2-hydroxymuconate semialdehyde Hydrolase, encoded by WP_001098914.1 or B576_RS43080.
Subsystem: Benzoate degradation

- (3S)-Citryl-CoA <-> Acetyl-CoA + H+ + Oxaloacetate in the cytosol. (3S)-citryl-CoA oxaloacetate-lyase (acetyl-CoA-forming), encoded by B576_RS30835 or WP_000478660.1.
Subsystem: C5-branched dibasic acid metabolism

- 2 Ferrocytochrome C + Hydrogen peroxide + 2 H+ -> 2 Ferricytochrome c + 2 H2O in the cytosol. Cytochrome c peroxidase (EC 1.11.1.5), encoded by WP_000724476.1.
- H2O + Diphosphate -> H+ + 2 phosphate in the cytosol. Inorganic Diphosphatase (EC 3.6.1.1), encoded by (B576_RS35595 or WP_000055079.1) or WP_001231952.1.
Subsystem: Oxidative phosphorylation

- H2O + Isochorismate -> 2,3-Dihydro-2,3-dihydroxybenzoate + Pyruvate in the cytosol. isochorismatase (EC 3.3.2.1), encoded by B576_RS48070 or WP_001007166.1.
- 2,3-Dihydro-2,3-dihydroxybenzoate + NAD+ <-> 2,3-Dihydroxybenzoate + H+ + NADH in the cytosol. 2,3-dihydro-2,3-dihydroxybenzoate dehydrogenase (EC 1.3.1.28), encoded by B576_RS48075.
Subsystem: Biosynthesis of siderophore group nonribosomal peptides

- 2,6-Dihydroxypseudooxynicotine + H2O <-> 2,6-Dihydroxypyridine + 4-Methylaminobutyrate + H+ in the cytosol. 2,6-dihydroxypseudooxynicotine hydrolase, encoded by B576_RS43080 or WP_001098914.1.
- 2,3-Dimethylmalate <-> Propionate + Pyruvate in the cytosol. 2,3-Dimethylmalate pyruvate-lyase, encoded by WP_000640013.1.
Subsystem: Nicotine degradation

- L-Glutamyl-tRNA(Glu) + H+ + NADPH -> L-Glutamate 1-semialdehyde + NADP+ + tRNA (Glu) in the cytosol. glutamyl-tRNA reductase (EC 1.2.1.70), encoded by WP_000173208.1 or B576_RS29750.
- ATP + L-glutamate + tRNA (Glu) -> AMP + L-Glutamyl-tRNA(Glu) + Diphosphate in the cytosol. Glutamyl-tRNA synthetase (EC 6.1.1.17), encoded by B576_RS45655.
Subsystem: tRNA Charging

- Mercury + NADP+ <-> H+ + Hg2+ + NADPH in the cytosol. Hg:NADP+ oxidoreductase, encoded by B576_RS43205.
Subsystem: Inorganic ion metabolism

- 2-Hydroxy-6-oxo-7-methylocta-2,4-dienoate + H2O <-> H+ + Isobutyrate, 2-Methylpropanoate + 2-Oxopent-4-enoate in the cytosol. 2-Hydroxy-6-oxo-7-methylocta-2,4-dienoate acylhydrolase, encoded by B576_RS43080 or WP_001098914.1.
- Acetate + H+ + 2-Oxopent-4-enoate <-> 2-Hydroxy-6-oxo-hept-2,4-dienoate + H2O in the cytosol. 2-hydroxymuconic semi-aldehyde (m-xylene), encoded by WP_001098914.1 or B576_RS43080.
Subsystem: Xylene degradation

- 5(S)-HPETE(1-) + 2 Reduced glutathione -> 5(S)-HETE + Oxidized glutathione + H2O in the cytosol. Glutathione Peroxidase (EC 1.11.1.9), encoded by WP_001181565.1 or B576_RS50295.
Subsystem: Arachidonic acid metabolism

- Protein serine <-> [Protein]-D-serine in the cytosol. [Protein]-L-serine epimerase, encoded by B576_RS45350 or WP_000201805.1.
- ATP + Protein histidine -> ADP + H+ + Protein N-pros-phosphohistidine in the cytosol. ATP:protein-L-histidine N(pi)-phosphotransferase, encoded by WP_000095689.1 or B576_RS46060 or B576_RS32780.
Subsystem: Histone phosphorylation

- cis-2-Methyl-5-isopropylhexa-2,5-dienal + H2O + NAD+ <-> cis-2-Methyl-5-isopropylhexa-2,5-dienoic acid + 2 H+ + NADH in the cytosol. cis-2-Methyl-5-isopropylhexa-2,5-dienal dehydrogenase, encoded by WP_000799940.1 or B576_RS38595 or WP_001289141.1.
- H2O + NAD+ + trans-2-Methyl-5-isopropylhexa-2,5-dienal <-> 2 H+ + NADH + trans-2-Methyl-5-isopropylhexa-2,5-dienoic acid in the cytosol. trans-2-Methyl-5-isopropylhexa-2,5-dienal dehydrogenase, encoded by WP_001289141.1 or WP_000799940.1 or B576_RS38595.
Subsystem: Limonene and pinene degradation

- N-methylputrescinium(2+) + O2 -> 1-methylpyrrolinium + Hydrogen peroxide + Ammonium in the cytosol. N-Methylputrescine:Oxygen Oxidoreductase (Deaminating) (EC 1.4.3.6), encoded by WP_001094307.1.
Subsystem: Alkaloid synthesis

- 2-Methylnaphthalene + Fumarate -> Naphthyl-2-methyl-succinic acid in the cytosol. Spore photoproduct lyase (EC 4.1.99.-), encoded by WP_001076978.1.
- Naphthyl-2-methyl-succinic acid + Succinyl-CoA <-> Naphthyl-2-methyl-succinyl-CoA + Succinate in the cytosol. Acetyl-CoA:acetoacetyl-CoA transferase, alpha subunit (EC 2.8.3.8) (EC 2.8.3.-), encoded by B576_RS50375 and B576_RS50375.
Subsystem: Naphthalene degradation

- Ornithine <-> D-ornithinium(1+) in the cytosol. Ornithine racemase, encoded by B576_RS45800 or B576_RS39290.
Subsystem: D-Arginine and D-ornithine metabolism

- ATP + CoA + H+ + oxalate(2-) <-> AMP + oxalyl-CoA + Diphosphate in the cytosol. Oxalate:CoA ligase (AMP-forming) (EC 6.2.1.8), encoded by B576_RS43110.
Subsystem: Oxalate metabolism

- (Z)-Phenylacetaldehyde oxime <-> Benzyl cyanide + H2O in the cytosol. (Z)-phenylacetaldehyde-oxime hydro-lyase, encoded by B576_RS34795 or B576_RS29875.
Subsystem: Cyanoamino acid metabolism

- H2O + Phosphonoacetaldehyde -> Acetaldehyde + phosphate in the cytosol. phosphonoacetaldehyde hydrolase (EC 3.11.1.1), encoded by B576_RS47275 or WP_001738048.1.
Subsystem: Aminophosphonate metabolism

- H2O + pantetheine -> cysteaminium + (R)-Pantothenate in the cytosol. (R)-Pantetheine Amidohydrolase (EC 3.5.1.92), encoded by WP_000368454.1 or B576_RS50135.
- N-[(R)-pantothenoyl]-L-cysteinate + ATP <-> N-((R)-4-Phosphopantothenoyl)-L-cysteine + ADP + H+ in the cytosol. ATP:Pantothenate 4-Phosphotransferase (EC 2.7.1.33), encoded by B576_RS44080.
Subsystem: CoA catabolism

- ATP + Lipoate <-> lipoyl-AMP(1-) + Diphosphate in the cytosol. RE1944 (EC 2.3.1.65), encoded by B576_RS36375 or B576_RS36370.
Subsystem: Lipoate metabolism

- H2O + 1-phosphatidyl-1D-myo-inositol 3-phosphate(3-) <-> 1-phosphatidyl-1D-myo-inositol(1-) + phosphate in the cytosol. RE3270C, encoded by WP_000106848.1.
Subsystem: Phosphatidylinositol phosphate metabolism

- H2O + Sedoheptulose 1,7-bisphosphate -> phosphate + Sedoheptulose 7-phosphate in the cytosol. Sedoheptulose 1,7-bisphosphate 1-phosphohydrolase, encoded by B576_RS43310.
Subsystem: Carbon fixation in photosynthetic organisms

- S-Adenosyl-L-methionine + Phospholipid olefinic fatty acid <-> S-Adenosyl-L-homocysteine + H+ + Phospholipid methylene fatty acid in the cytosol. S-Adenosyl-L-methionine:unsaturated-phospholipid methyltransferase, encoded by B576_RS39230.
Subsystem: Isoquinoline alkaloid biosynthesis

- NAD+ + 5beta-cholestane-3alpha,7alpha,26-triol <-> H+ + NADH + 3alpha,7alpha-dihydroxy-5beta-cholestan-26-al in the cytosol. Alcohol Dehydrogenase Bile Acid Biosynthesis, encoded by B576_RS29620 or WP_001058724.1 or B576_RS28740 or B576_RS35925 or WP_000864924.1 or WP_000152563.1.
Subsystem: Bile acid synthesis